De Novo Triacylglycerol Biosynthesis TG(16:1(9Z)/20:1(11Z)/22:6(4Z,7Z,10Z,13Z,16Z,19Z)) (SMP0065674, PW066684)

Organism: Mus musculus
Category: Metabolic
Propagated by homology from PW022258

Steps
1. NADH + Dihydroxyacetone phosphate + Hydrogen Ion => NAD + Glycerol 3-phosphate; catalyst: Glycerol-3-phosphate dehydrogenase [NAD(+)], cytoplasmic (Gpd1)
2. Palmitoleyl-CoA + Glycerol 3-phosphate => Coenzyme A + LPA(16:1(9Z)/0:0); catalyst: Glycerol-3-phosphate acyltransferase 1, mitochondrial (Gpam)
3. Transport: LPA(16:1(9Z)/0:0) [Mitochondrial Outer Membrane] => LPA(16:1(9Z)/0:0) [Endoplasmic Reticulum Membrane]
4. Gondoyl-CoA + LPA(16:1(9Z)/0:0) => Coenzyme A + PA(16:1(9Z)/20:1(11Z)); catalyst: 1-acyl-sn-glycerol-3-phosphate acyltransferase beta (Agpat2)
5. PA(16:1(9Z)/20:1(11Z)) + Water => DG(16:1(9Z)/20:1(11Z)/0:0) + Phosphate; catalyst: Phosphatidate phosphatase LPIN1 (Lpin1)
6. Docosahexaenoyl-CoA + DG(16:1(9Z)/20:1(11Z)/0:0) => Coenzyme A + TG(16:1(9Z)/20:1(11Z)/22:6(4Z,7Z,10Z,13Z,16Z,19Z)); catalyst: Diacylglycerol O-acyltransferase 1 (Dgat1)

Linked pathways
Glycolysis via Dihydroxyacetone phosphate

Proteins
Diacylglycerol O-acyltransferase 1 (Dgat1, Q9Z2A7); Glycerol-3-phosphate acyltransferase 1, mitochondrial (Gpam, Q61586); Phosphatidate phosphatase LPIN1 (Lpin1, Q91ZP3); 1-acyl-sn-glycerol-3-phosphate acyltransferase beta (Agpat2, Q8K3K7); Glycerol-3-phosphate dehydrogenase [NAD(+)], cytoplasmic (Gpd1, P13707)

Metabolites
Coenzyme A; DG(16:1(9Z)/20:1(11Z)/0:0); Dihydroxyacetone phosphate; Docosahexaenoyl-CoA; Glycerol 3-phosphate; Gondoyl-CoA; Hydrogen Ion; LPA(16:1(9Z)/0:0); NAD; NADH; PA(16:1(9Z)/20:1(11Z)); Palmitoleyl-CoA; Phosphate; TG(16:1(9Z)/20:1(11Z)/22:6(4Z,7Z,10Z,13Z,16Z,19Z)); Water

Description
A triglyceride (TG, triacylglycerol, TAG, or triacylglyceride) is an ester derived from glycerol and three fatty acids. Triglycerides are the main constituents of body fat in humans and other animals, as well as vegetable fat. They are also present in the blood to enable the bidirectional transference of adipose fat and blood glucose from the liver, and are a major component of human skin oils (Wikipedia). De novo biosynthesis of triglycerides is also known as the phosphatidic acid pathway, and it is mainly associated with the liver and adipose tissue. All membrane-localized enzymes are coloured dark green in the image. First, dihydroxyacetone phosphate (or glycerone phosphate) from glycolysis is used by the cytosolic enzyme glycerol-3-phosphate dehydrogenase [NAD(+)] to synthesize sn-glycerol 3-phosphate. Second, the mitochondrial outer membrane enzyme glycerol-3-phosphate acyltransferase esterifies an acyl-group to the sn-1 position of sn-glycerol 3-phosphate to form 1-acyl-sn-glycerol 3-phosphate (lysophosphatidic acid or LPA). The next three steps are localized to the endoplasmic reticulum membrane. The enzyme 1-acyl-sn-glycerol-3-phosphate acyltransferase converts LPA into phosphatidic acid (1,2-diacyl-sn-glycerol 3-phosphate) by esterifying an acyl-group to the sn-2 position of the glycerol backbone. Next, magnesium-dependent phosphatidate phosphatase catalyzes the conversion of phosphatidic acid into diacylglycerol. Last, the enzyme diacylglycerol O-acyltransferase synthesizes triacylglycerol from diacylglycerol and a fatty acyl-CoA.

References
PMID 8944226